One subsystem of 85962.8 (emmamglass/PATHGENN), a genome-scale metabolic model of Helicobacter pylori 26695: 19 reactions and 18 genes.
The model file names no subsystems; reactions are grouped by the subsystem or pathway that their identifiers have in BiGG, VMH, KEGG or MetaCyc, so a group may be only a fragment of its pathway.
Identifiers like hpy:HP0860 are KEGG genes, often of other species, which seem to stand in for this genome's matching genes.

- (5R)-5-[(1R)-1-hydroxy-2-(phosphonatooxy)ethyl]-1-O-phosphonato-alpha-D-lyxopyranose + H2O <-> 1-O-phosphonato-D-glycero-alpha-D-manno-heptopyranose + Phosphate in the cytosol. D-Glycero-Alpha-D-Manno-Heptose 1,7-Bisphosphate 7-Phosphohydrolase (EC 3.1.3.83), encoded by hpy:HP0860.
- UDP-2,3-bis(3-hydroxytetradecanoyl)glucosamine + H2O -> UMP + Lipid X + 2 H+ in the cytosol. Udp-2,3-Diacylglucosamine Pyrophosphatase (EC 3.6.1.54), encoded by hpy:HP0394.
- UDP-2,3-bis(3-hydroxytetradecanoyl)glucosamine + Lipid X <-> Lipid A disaccharide + UDP in the cytosol. Udp-2,3-Bis(3-Hydroxytetradecanoyl)Glucosamine:2,3-Bis-(3-Hydroxytetradecanoyl)-Alpha-D-Glucosaminyl-1-Phosphate 2,3-Bis(3-Hydroxytetradecanoyl)-Glucosaminyltransferase (EC 2.4.1.182), encoded by hpy:HP0867 or bacc:BRDCF_p905.
- ATP + Lipid A disaccharide <-> ADP + H+ + Lipid IV(A) in the cytosol. Lipid-A 4'-Kinase (EC 2.7.1.130), encoded by hpy:HP0328.
- Lipid IV(A) + CMP-KDO <-> KDO-lipid IV(A) + CMP + H+ in the cytosol. Cmp-3-Deoxy-D-Manno-Oct-2-Ulosonate:Lipid Iva 3-Deoxy-D-Manno-Oct-2-Ulosonate Transferase (EC 2.4.99.12), encoded by gdj:Gdia_3122 or hpy:HP0957 or hhl:Halha_2401.
- KDO-lipid IV(A) + CMP-KDO <-> kdo2-lipid iva + CMP + H+ in the cytosol. Cmp-3-Deoxy-D-Manno-Oct-2-Ulosonate:(Kdo)-Lipid Iva 3-Deoxy-D-Manno-Oct-2-Ulosonate Transferase (EC 2.4.99.13), encoded by gdj:Gdia_3122 or hpy:HP0957 or hhl:Halha_2401.
- kdo2-lipid iva + Dodecanoyl-ACP <-> Lauroyl-KDO2-lipid IV(A) + ACP in the cytosol. LAUROYLACYLTRAN-RXN (EC 2.3.1.-, 2.3.1.241), encoded by hpy:HP0280.
- HMA + UDP-N-acetylglucosamine + H+ <-> UDP-3-O-(beta-hydroxymyristoyl)-N-acetylglucosamine + ACP in the cytosol. (R)-3-Hydroxytetradecanoly-[Acyl-Carrier-Protein]:Udp-N-Acetyl-Glucosamine 3-O-(3-Hydroxytetradecanoyl)Transferase (EC 2.3.1.129), encoded by hpy:HP1375.
- H2O + UDP-3-O-(beta-hydroxymyristoyl)-N-acetylglucosamine <-> UDP-3-O-(beta-hydroxymyristoyl)-D-glucosamine + Acetate in the cytosol. LpxC deacetylase (EC 3.5.1.108), encoded by hpy:HP1052.
- UDP-2,3-bis(3-hydroxytetradecanoyl)glucosamine + ACP <-> UDP-3-O-(beta-hydroxymyristoyl)-D-glucosamine + HMA in the cytosol. (3R)-3-Hydroxymyristoyl-[Acyl-Carrier Protein]:Udp-3-O-[(3R)-3-Hydroxymyristoyl]-Alpha-D-Glucosamine N-Acetyltransferase (EC 2.3.1.191), encoded by hpy:HP0196.
- Sedoheptulose7-phosphate <-> D-Glycero-D-manno-heptose7-phosphate in the cytosol. sedoheptulose 7-phosphate isomerase (EC 5.3.1.28), encoded by hpy:HP0857.
- D-Glycero-D-manno-heptose7-phosphate + ATP <-> ADP + H+ + D-Glycero-D-manno-heptose1-7-bisphosphate in the cytosol. D-glycero-D-manno-heptose 7-phosphate kinase (EC 2.7.1.167), encoded by hpy:HP0858.
- D-Glycero-D-manno-heptose1-7-bisphosphate + H2O <-> D-Glycero-D-manno-heptose1-phosphate + Phosphate in the cytosol. D-Glycero-Beta-D-Manno-Heptose 1,7-Bisphosphate 7-Phosphohydrolase (EC 3.1.3.82), encoded by hpy:HP0860.
- ATP + D-Glycero-D-manno-heptose1-phosphate -> ADP-D-glycero-D-manno-heptose + PPi in the cytosol. D-glycero-D-manno-hepose 1-phosphate adenyltransferase (EC 2.7.7.70), encoded by hpy:HP0858.
- ADP-D-glycero-D-manno-heptose <-> ADP-L-glycero-D-manno-heptose in the cytosol. ADP-D-glycero-D-manno-heptose 6-epimerase (EC 5.1.3.20), encoded by hpy:HP0859.
- Sedoheptulose7-phosphate <-> (5R)-5-[(1R)-1-hydroxy-2-(phosphonatooxy)ethyl]-alpha-D-lyxopyranose in the cytosol. D-glycero-alpha-D-manno-heptose 7-phosphate aldose-ketose-isomerase (EC 5.3.1.28), encoded by hpy:HP0857.
- H2O + Phosphoenolpyruvate + D-Arabinose5-phosphate -> Phosphate + 3-Deoxy-D-manno-octulosonate8-phosphate in the cytosol. 2-Dehydro-3-deoxy-D-octonate-8-phosphate (EC 2.5.1.55, 4.1.2.16), encoded by hpy:HP0003.
- 3-Deoxy-D-manno-octulosonate8-phosphate + H2O -> Phosphate + KDO in the cytosol. 3-Deoxy-Manno-Octulosonate-8-Phosphatase (EC 3.1.3.45), encoded by hpy:HP1570.
- CTP + KDO -> CMP-KDO + PPi + H+ in the cytosol. CTP:3-deoxy-D-manno-octulosonate cytidylyltransferase (EC 2.7.7.38), encoded by hpy:HP0230.

Subsystem: Lipopolysaccharide biosynthesis